One subsystem of AGORA 1.03 Prevotella disiens JCM 6334 = ATCC 29426, a genome-scale metabolic model of Prevotella disiens JCM 6334 = ATCC 29426: 18 reactions and 3 genes.

reaction | equation | compartment | EC | gene rule | PMID
Hydrolysis of L-alanyl-L-aspartate | L-alanyl-L-aspartate + H2O ⇌ L-alanine + L-aspartate(1-) | cytosol | - | g.208292.CDS.1120 or (g.208292.CDS.460 or g.208292.CDS.1322) | -
Hydrolysis of L-alanyl-L-glutamine | L-alanyl-L-glutamine + H2O ⇌ L-alanine + L-glutamine | cytosol | - | g.208292.CDS.1120 or (g.208292.CDS.1322 or g.208292.CDS.460) | -
Hydrolysis of L-alanyl-L-glutamate | L-alanyl-L-glutamate + H2O ⇌ L-alanine + L-glutamate(1-) | cytosol | - | g.208292.CDS.1120 or (g.208292.CDS.1322 or g.208292.CDS.460) | -
Hydrolysis of L-alanylglycine | L-alanylglycine + H2O ⇌ L-alanine + Glycine | cytosol | - | g.208292.CDS.1120 or (g.208292.CDS.1322 or g.208292.CDS.460) | -
Hydrolysis of L-alanyl-L-histidine | L-alanyl-L-histidine + H2O ⇌ L-alanine + L-histidine | cytosol | - | g.208292.CDS.1120 or (g.208292.CDS.460 or g.208292.CDS.1322) | -
Hydrolysis of L-alanyl-L-leucine | L-alanyl-L-leucine + H2O ⇌ L-alanine + L-leucine | cytosol | - | g.208292.CDS.1120 or (g.208292.CDS.1322 or g.208292.CDS.460) | -
Hydrolysis of L-alanyl-L-threonine | L-alanyl-L-threonine + H2O ⇌ L-alanine + L-threonine | cytosol | - | g.208292.CDS.1120 or (g.208292.CDS.460 or g.208292.CDS.1322) | -
Hydrolysis of L-methionyl-L-alanine | H2O + L-methionyl-L-alanine ⇌ L-alanine + L-methionine | cytosol | - | g.208292.CDS.1120 or (g.208292.CDS.460 or g.208292.CDS.1322) | -
Hydrolysis of Glycyl-L-methionine | Glycyl-L-methionine + H2O ⇌ Glycine + L-methionine | cytosol | - | g.208292.CDS.1120 or (g.208292.CDS.460 or g.208292.CDS.1322) | -
Hydrolysis of Glycyl-L-asparagine | Glycyl-L-asparagine + H2O ⇌ L-asparagine + Glycine | cytosol | - | g.208292.CDS.1120 or (g.208292.CDS.1322 or g.208292.CDS.460) | -
Hydrolysis of Glycyl-L-aspartate | Glycyl-L-aspartate + H2O ⇌ L-aspartate(1-) + Glycine | cytosol | - | g.208292.CDS.1120 or (g.208292.CDS.1322 or g.208292.CDS.460) | -
Hydrolysis of Glycyl-L-glutamine | Glycyl-L-glutamine + H2O ⇌ L-glutamine + Glycine | cytosol | - | g.208292.CDS.1120 or (g.208292.CDS.460 or g.208292.CDS.1322) | -
Hydrolysis of Glycyl-L-glutamate | Glycyl-L-glutamate + H2O ⇌ L-glutamate(1-) + Glycine | cytosol | - | g.208292.CDS.1120 or (g.208292.CDS.460 or g.208292.CDS.1322) | -
Hydrolysis of Glycylleucine | Glycylleucine + H2O ⇌ Glycine + L-leucine | cytosol | 3.4.11.2 | g.208292.CDS.1120 or (g.208292.CDS.460 or g.208292.CDS.1322) | -
Hydrolysis of Glycylphenylalanine | Glycylphenylalanine + H2O ⇌ Glycine + L-phenylalanine | cytosol | 3.4.11.2, 3.4.13 | g.208292.CDS.1120 or (g.208292.CDS.460 or g.208292.CDS.1322) | -
Hydrolysis of Prolylglycine | Glycylproline + H2O ⇌ Glycine + L-proline | cytosol | 3.4.13.18 | g.208292.CDS.1120 or (g.208292.CDS.460 or g.208292.CDS.1322) | -
Hydrolysis of Glycyl-L-tyrosine | Glycyl-L-tyrosine + H2O ⇌ Glycine + L-tyrosine | cytosol | - | g.208292.CDS.1120 or (g.208292.CDS.460 or g.208292.CDS.1322) | -
Gly-Cys aminopeptidase | Gly-Cys + H2O → L-cysteine + Glycine | cytosol | - | g.208292.CDS.1120 or (g.208292.CDS.1322 or g.208292.CDS.460) | -

Genes: g.208292.CDS.1120, g.208292.CDS.460, g.208292.CDS.1322

Subsystem: Peptide metabolism